MYb375 (Mvgnu/glyclact): Histidine metabolism
Organism: an organism or community that the file does not name
15 reactions and 18 genes.
The model file names no subsystems; reactions are grouped by the subsystem or pathway that their identifiers have in BiGG, VMH, KEGG or MetaCyc, so a group may be only a fragment of its pathway.

1. Phosphoribosylpyrophosphate synthetase, EC 2.7.6.1
   ATP + Alpha-D-Ribose 5-phosphate ⇌ AMP + H+ + 5-Phospho-alpha-D-ribose 1-diphosphate  (cytosol)
   Genes: NOEGBLFC_00051 or NOEGBLFC_00099 or NOEGBLFC_02958
   MetaNetX MNXR103215

2. ATP phosphoribosyltransferase, EC 2.4.2.17
   ATP + 5-Phospho-alpha-D-ribose 1-diphosphate → Diphosphate + 1-(5-Phosphoribosyl)-ATP  (cytosol)
   Genes: NOEGBLFC_03981
   Rhea 18473, 18474; KEGG R01071; MetaNetX MNXR96132

3. Phosphoribosyl-ATP pyrophosphatase, EC 3.6.1.31
   H2O + 1-(5-Phosphoribosyl)-ATP → H+ + Diphosphate + 1-(5-Phosphoribosyl)-AMP  (cytosol)
   Genes: NOEGBLFC_03988
   Rhea 22828, 22829; KEGG R04035; MetaNetX MNXR103155

4. Phosphoribosyl-AMP cyclohydrolase, EC 3.5.4.19
   H2O + 1-(5-Phosphoribosyl)-AMP → 1-(5-Phosphoribosyl)-5-[(5-phosphoribosylamino)methylideneamino]imidazole-4-carboxamide  (cytosol)
   Genes: NOEGBLFC_03988
   Rhea 20049, 20050; KEGG R04037; MetaNetX MNXR103154

5. 1-(5-phosphoribosyl)-5-[(5-phosphoribosylamino)methylideneamino)imidazole-4-carboxamide isomerase, EC 5.3.1.16
   1-(5-Phosphoribosyl)-5-[(5-phosphoribosylamino)methylideneamino]imidazole-4-carboxamide ⇌ 5-[(5-phospho-1-deoxyribulos-1-ylamino)methylideneamino]-1-(5-phosphoribosyl)imidazole-4-carboxamide  (cytosol)
   Genes: NOEGBLFC_03986
   Rhea 15469, 15470; KEGG R04640; MetaNetX MNXR103169

6. Imidazole-glycerol-3-phosphate synthase, EC 2.4.2.-, 4.1.3.-
   L-Glutamine + 5-[(5-phospho-1-deoxyribulos-1-ylamino)methylideneamino]-1-(5-phosphoribosyl)imidazole-4-carboxamide → 5-Amino-1-(5-Phospho-D-ribosyl)imidazole-4-carboxamide + D-erythro-1-(Imidazol-4-yl)glycerol 3-phosphate + L-Glutamate + H+  (cytosol)
   Genes: NOEGBLFC_03985 and NOEGBLFC_03987
   Rhea 24793, 24794; KEGG R04558; MetaNetX MNXR100811

7. Imidazoleglycerol-phosphate dehydratase, EC 4.2.1.19
   D-erythro-1-(Imidazol-4-yl)glycerol 3-phosphate → H2O + 3-(Imidazol-4-yl)-2-oxopropyl phosphate  (cytosol)
   Genes: NOEGBLFC_03984
   Rhea 11040, 11041; KEGG R03457; MetaNetX MNXR100813

8. Histidinol-phosphate transaminase, EC 2.6.1.9
   L-Glutamate + 3-(Imidazol-4-yl)-2-oxopropyl phosphate → 2-Oxoglutarate + L-Histidinol phosphate  (cytosol)
   Genes: NOEGBLFC_02816 or NOEGBLFC_03983
   Rhea 23744, 23745; KEGG R03243; MetaNetX MNXR95852

9. Histidinol-phosphatase, EC 3.1.3.15
   H2O + L-Histidinol phosphate → L-Histidinol + Phosphate  (cytosol)
   Genes: NOEGBLFC_02788 or NOEGBLFC_03984
   Rhea 14465, 14466; KEGG R03013; MetaNetX MNXR100642

10. Histidinol dehydrogenase, EC 1.1.1.23
   H2O + L-Histidinol + 2 NAD+ → 3 H+ + L-Histidine + 2 NADH  (cytosol)
   Genes: NOEGBLFC_03982
   Rhea 20641, 20642; KEGG R01158; MetaNetX MNXR100587

11. Histidase r, EC 4.3.1.3
   L-Histidine → Ammonium + Urocanate  (cytosol)
   Genes: NOEGBLFC_00743
   Rhea 21232, 21233; KEGG R01168; MetaNetX MNXR100639

12. Urocanase, EC 4.2.1.49
   H2O + Urocanate → 4-Imidazolone-5-propanoate  (cytosol)
   Genes: NOEGBLFC_00742
   Rhea 13101, 13102; KEGG R02914; MetaNetX MNXR105150

13. Imidazolonepropionase, EC 3.5.2.7
   4-Imidazolone-5-propanoate + H2O → N-Formimidoyl-L-glutamate  (cytosol)
   Genes: NOEGBLFC_00747
   Rhea 23660, 23661; KEGG R02288; MetaNetX MNXR100896

14. N formimino L glutamate inimohydrolase
   N-Formimidoyl-L-glutamate + H2O + H+ → N-Formyl-L-glutamate + Ammonium  (cytosol)
   Genes: NOEGBLFC_00746

15. N Formyl L glutamate amidohydrolase
   N-Formyl-L-glutamate + H2O → Formate + L-Glutamate + H+  (cytosol)
   Genes: NOEGBLFC_00748